One subsystem of 1622.0 (lanl/friendlyNets), a genome-scale metabolic model of Ligilactobacillus murinus: 8 reactions and 7 genes.
The model file names no subsystems; reactions are grouped by the subsystem or pathway that their identifiers have in BiGG, VMH, KEGG or MetaCyc, so a group may be only a fragment of its pathway.

reaction | equation | compartment | EC | gene rule | PMID
5,10-methylenetetrahydrofolate:NADP+ oxidoreductase | NADP + 5-10-Methylenetetrahydrofolate <-> 5-10-Methenyltetrahydrofolate + NADPH | cytosol | 1.5.1.5 | QIA90222.1 | -
5,10-Methenyltetrahydrofolate 5-hydrolase(decyclizing) | H2O + 5-10-Methenyltetrahydrofolate <-> H+ + 10-Formyltetrahydrofolate | cytosol | 3.5.4.9 | QIA90222.1 | -
rxn03005 | N-Formyl-GAR + 2 H+ + Tetrahydrofolate <-> GAR + H2O + 5-10-Methenyltetrahydrofolate | cytosol | 2.1.2.2 | QIA90701.1 | -
S-Aminomethyldihydrolipoylprotein:(6S)-tetrahydrofolate aminomethyltransferase (ammonia-forming) | H2O + 5-10-Methenyltetrahydrofolate <-> H+ + 5-Formyltetrahydrofolate | cytosol | 2.1.2.10 | QIA89851.1 | -
5-Formyltetrahydrofolate cyclo-ligase (ADP-forming) | 5-Formyltetrahydrofolate + ATP -> ADP + Phosphate + 5-10-Methenyltetrahydrofolate | cytosol | 6.3.3.2 | QIA89313.1 | -
Formate:tetrahydrofolate ligase (ADP-forming) | ATP + Formate + Tetrahydrofolate -> ADP + Phosphate + 10-Formyltetrahydrofolate | cytosol | 6.3.4.3 | QIA90317.1 | -
5,6,7,8-Tetrahydrofolate:NADP+ oxidoreductase | NADP + Tetrahydrofolate <-> NADPH + H+ + Dihydrofolate | cytosol | 1.5.1.3 | QIA90366.1 or QIA88735.1 | -
Dihydrofolate:NADP+ oxidoreductase | Dihydrofolate + NADP <-> Folate + NADPH + H+ | cytosol | 1.5.1.3 | QIA90366.1 or QIA88735.1 | -

Subsystem: One carbon pool by folate